One subsystem of CG (cumbof/muODE), a genome-scale metabolic model of an organism or community that the file does not name: 3 reactions and 3 genes.

1. O-acetyl-L-homoserine:methanethiol 3-amino-3-carboxypropyltransferase, EC 2.5.1.49
   MTTL + O-Acetyl-L-homoserine → H+ + L-Methionine + Acetate  (cytosol)
   Genes: CP102272_1_3332 or CP102272_1_47

2. O-acetyl-L-homoserine:hydrogen sulfide S-(3-amino-3-carboxypropyl)transferase, EC 2.5.1.49
   O-Acetyl-L-homoserine + H2S → Acetate + Homocysteine  (cytosol)
   Genes: CP102272_1_3332 or CP102272_1_47

3. O3-acetyl-L-serine:thiosulfate 2-amino-2-carboxyethyltransferase (reducing, L-cysteine-forming), EC 2.5.1.49
   O-Acetyl-L-serine + H2S2O3 + trdrd → H+ + Acetate + L-Cysteine + Sulfite + trdox  (cytosol)
   Genes: CP102272_1_3332 or CP102272_1_47 or CP102272_1_5349

Subsystem: L-homocysteine biosynthesis